Clostridium beijerinckii NCIMB 8052 (jmcamza/biotech-strains-gems): Butanoate metabolism
Organism: Clostridium beijerinckii NCIMB 8052
5 reactions and 5 genes.
The model file names no subsystems; reactions are grouped by the subsystem or pathway that their identifiers have in BiGG, VMH, KEGG or MetaCyc, so a group may be only a fragment of its pathway.

reaction | equation | compartment | EC | gene rule | PMID
4HBCOAH: 4-hydroxybutanoyl-CoA dehydratase | 4-Hydroxybutanoyl-CoA -> H2O + Vinylacetyl-CoA | cytosol | - | KDJ94_RS11130 | -
BTDD_RR: R R  butanediol dehydrogenase | NAD+ + R R 2 3 Butanediol <-> H+ + NADH + R Acetoin | cytosol | 1.1.1.4 | KDJ94_RS07800 | -
BUTKr: Butyrate kinase | ATP + Butyrate (n-C4:0) -> ADP + Butanoyl phosphate | cytosol | 2.7.2.7 | buk or buk | -
PBUTT: Phosphate butyryltransferase | Butanoyl-CoA + Phosphate <-> CoA + Butanoyl phosphate | cytosol | 2.3.1.19 | WP_077303779.1 | -
HCO3E: HCO3 equilibration reaction | CO2 + H2O <-> H+ + Bicarbonate | cytosol | 4.2.1.1 | KDJ94_RS23175 (can also be spontaneous) | -

Genes: KDJ94_RS11130, KDJ94_RS07800, buk, KDJ94_RS23175, WP_077303779.1